# Glycerolipid metabolism - Corynebacterium glutamicum AR1
KEGG pathway cgq00561
Organism: Corynebacterium glutamicum AR1 (Prokaryotes > Bacteria > Actinomycetota > Corynebacterium)
Derived from the reference map by orthology, which does not show that the pathway is active here.
Only part of this genome's gene assignments is listed here.
Class: Metabolism > Lipid metabolism

## Acylglycerol degradation (module M00098, partly present)
1. Triacylglycerol => 1,2-Diacyl-sn-glycerol. Triacylglycerol + H2O <=> 1,2-Diacyl-sn-glycerol + Fatty acid (R02250, EC 3.1.1.3). Catalysed by triacylglycerol lipase: CGLAR1_00705, CGLAR1_00710, CGLAR1_07810.
2. 1,2-Diacyl-sn-glycerol => 1-Acylglycerol. 1,2-Diacyl-sn-glycerol + H2O <=> 1-Acylglycerol + Fatty acid (R02687, EC 3.1.1.3). Catalysed by triacylglycerol lipase: CGLAR1_00705, CGLAR1_00710, CGLAR1_07810.
3. 1-Acylglycerol => Glycerol. Reaction R01351.

## Further reactions
* 1-Acyl-sn-glycerol 3-phosphate => Phosphatidate. Phosphatidate + CoA <=> 1-Acyl-sn-glycerol 3-phosphate + Acyl-CoA (R02241, EC 2.3.1.51). Catalysed by 1-acyl-sn-glycerol-3-phosphate acyltransferase: CGLAR1_10230.
* 1,2-Diacyl-sn-glycerol => Triacylglycerol. Triacylglycerol + CoA <=> 1,2-Diacyl-sn-glycerol + Acyl-CoA (R02251, EC 2.3.1.20). Catalysed by diacylglycerol O-acyltransferase / trehalose O-mycolyltransferase / mycolyltransferase Ag85: CGLAR1_13840.
* sn-Glycerol 3-phosphate => Glycerol. sn-Glycerol 3-phosphate + H2O <=> Glycerol + Orthophosphate (R00841, EC 3.1.3.21). Catalysed by glycerol-1-phosphatase: CGLAR1_07450.
* D-Glyceraldehyde <=> D-Glycerate. D-Glyceraldehyde + NAD+ + H2O <=> D-Glycerate + NADH + H+ (R01752, EC 1.2.1.3). Catalysed by aldehyde dehydrogenase (NAD+): CGLAR1_03210, CGLAR1_12810.
* D-Glycerate => 2-Phospho-D-glycerate. D-Glycerate + ATP <=> 2-Phospho-D-glycerate + ADP (R08572, EC 2.7.1.165). Catalysed by glycerate 2-kinase: CGLAR1_09665.
* Glycerol <=> D-Glyceraldehyde. Glycerol + NADP+ <=> D-Glyceraldehyde + NADPH + H+ (R01041, EC 1.1.1.2). Catalysed by alcohol dehydrogenase (NADP+): CGLAR1_02025.
